AGORA2 Campylobacter coli 7 1: Vitamin B6 metabolism
Organism: Campylobacter coli 7 1
12 reactions and 11 genes.

1. Erythrose 4-phosphate dehydrogenase, EC 1.2.1.72
   D-Erythrose 4-phosphate + Water + Nicotinamide adenine dinucleotide <-> 4-Phospho-D-erythronate + 2 proton + Nicotinamide adenine dinucleotide - reduced  (cytosol)
   Genes: 887281.3.1277.peg

2. Pyridoxine biosynthesis glutamine amidotransferase, EC 2.4.2.-
   Glyceraldehyde 3-phosphate + L-glutamine + D-ribulose 5-phosphate(2-) -> L-glutamate + 3 Water + proton + hydrogenphosphate + Pyridoxal 5-phosphate  (cytosol)

3. O-Phospho-4-hydroxy-L-threonine:2-oxoglutarate aminotransferase, EC 2.6.1.52
   L-glutamate + 2-Oxo-3-hydroxy-4-phosphobutanoate <-> 2-Oxoglutarate + O-Phospho-4-hydroxy-L-threonine  (cytosol)
   Genes: 887281.3.337.peg

4. 4-Hydroxy-L-threonine synthase, EC 4.2.3.1
   Water + O-Phospho-4-hydroxy-L-threonine -> 4-Hydroxy-L-threonine + hydrogenphosphate  (cytosol)
   Genes: WP_002776726.1 or CCO4_RS00420

5. NAD-dependent threonine 4-phosphate dehydrogenase, EC 1.1.1.262
   Nicotinamide adenine dinucleotide + O-Phospho-4-hydroxy-L-threonine <-> 2-Amino-3-oxo-4-phosphonooxybutyrate + proton + Nicotinamide adenine dinucleotide - reduced  (cytosol)
   Genes: 887281.3.692_6.peg

6. 4-hydroxythreonine-4-phosphate dehydrogenase, EC 1.1.1.262
   2-Amino-3-oxo-4-phosphonooxybutyrate + proton -> 3-Amino-2-oxopropyl phosphate + Carbon dioxide  (cytosol)
   Genes: WP_002780206.1 or CCO4_RS04475

7. pyridoxine 5-phosphate synthase, EC 2.6.99.2
   3-Amino-2-oxopropyl phosphate + 1-deoxy-D-xylulose 5-phosphate -> 2 Water + proton + Pyridoxine 5-phosphate + hydrogenphosphate  (cytosol)
   Genes: 887281.3.693.peg

8. 4-(phosphonooxy)threonine:NAD oxidoreductase
   Nicotinamide adenine dinucleotide + O-Phospho-4-hydroxy-L-threonine <-> 3-Amino-2-oxopropyl phosphate + Carbon dioxide + Nicotinamide adenine dinucleotide - reduced  (cytosol)
   Genes: WP_002780206.1 or CCO4_RS04475

9. Pyridoxamine Kinase, EC 2.7.1.35
   ATP + Pyridoxamine -> ADP + proton + Pyridoxamine 5-phosphate  (cytosol)
   Genes: thrB or CCO4_RS07450

10. Pyridoxamine 5-Phosphate Oxidase, EC 1.4.3.5
   Water + O2 + Pyridoxamine 5-phosphate -> Hydrogen peroxide + Ammonium + Pyridoxal 5-phosphate  (cytosol)
   Genes: WP_002811577.1

11. Pyridoxal Kinase, EC 2.7.1.35
   ATP + Pyridoxal -> ADP + proton + Pyridoxal 5-phosphate  (cytosol)
   Genes: CCO4_RS07450 or thrB

12. Pyridoxine Kinase, EC 2.7.1.35
   ATP + Pyridoxine -> ADP + proton + Pyridoxine 5-phosphate  (cytosol)
   Genes: CCO4_RS07450 or thrB

Genes: WP_002776726.1, CCO4_RS00420, WP_002780206.1, CCO4_RS04475, 887281.3.1277.peg, 887281.3.337.peg, 887281.3.693.peg, 887281.3.692_6.peg, WP_002811577.1, thrB, CCO4_RS07450